One subsystem of Nitrosococcus_oceani_ATCC_19707_SEED_model (yw595/SEED), a genome-scale metabolic model of Nitrosococcus oceani ATCC 19707: 6 reactions and 5 genes.

- Glycine → 3 H+ + Iminoglycine in the cytosol. glycine oxidase (EC 1.4.3.19), encoded by peg.1302.
- H2O + AIR ⇌ 0.5 O2 + Phosphate + 2 H+ + Glycolaldehyde + Toxopyrimidine in the cytosol. 4-amino-5-hydroxymethyl-2-methylpyrimidine synthetase, encoded by peg.1338.
- ATP + Toxopyrimidine ⇌ ADP + 4-Amino-5-phosphomethyl-2-methylpyrimidine in the cytosol. ATP:4-amino-5-hydroxymethyl-2-methylpyrimidine 5-phosphotransferase (EC 2.7.1.49), encoded by peg.700.
- ATP + 4-Amino-5-phosphomethyl-2-methylpyrimidine ⇌ ADP + 4-Amino-2-methyl-5-diphosphomethylpyrimidine in the cytosol. ATP:4-amino-2-methyl-5-phosphomethylpyrimidine phosphotransferase (EC 2.7.4.7), encoded by peg.700.
- H+ + 4-Methyl-5--2-phosphoethyl-thiazole + 4-Amino-2-methyl-5-diphosphomethylpyrimidine ⇌ PPi + Thiamine phosphate in the cytosol. 2-Methyl-4-amino-5-hydroxymethylpyrimidine-diphosphate:4-methyl-5- (EC 2.5.1.3), encoded by peg.1190.
- ATP + Thiamine phosphate ⇌ ADP + TPP in the cytosol. ATP:thiamin-phosphate phosphotransferase (EC 2.7.4.16), encoded by peg.393.

Subsystem: Thiamin biosynthesis